Pentose and glucuronate interconversions in Alistipes onderdonkii WAL 8169 = DSM 19147
Subsystem of . (ModelSEED/MicrobiomeNotebooks), a genome-scale metabolic model of Alistipes onderdonkii WAL 8169 = DSM 19147. It holds 6 reactions and 5 genes.
The model file names no subsystems; reactions are grouped by the subsystem or pathway that their identifiers have in BiGG, VMH, KEGG or MetaCyc, so a group may be only a fragment of its pathway.

- ATP + D-Ribulose → ADP + H+ + D-Ribulose5-phosphate in the cytosol. ATP:D-ribulose 5-phosphotransferase (EC 2.7.1.16, 2.7.1.47), encoded by EMIPPF_15790.
- UTP + Glucose-1-phosphate → PPi + UDP-glucose in the cytosol. UTP:alpha-D-glucose-1-phosphate uridylyltransferase (EC 2.7.7.9), encoded by EMIPPF_12910.
- H2O + 2 NAD + UDP-glucose ⇌ 2 NADH + 3 H+ + UDPglucuronate in the cytosol. UDP-glucose:NAD+ 6-oxidoreductase (EC 1.1.1.22), encoded by EMIPPF_10570.
- ATP + L-Ribulose → ADP + H+ + L-ribulose-5-phosphate in the cytosol. ATP:L-ribulose 5-phosphotransferase (EC 2.7.1.16), encoded by EMIPPF_15790.
- ATP + L-Lyxulose → ADP + H+ + L-Xylulose 1-phosphate in the cytosol. ATP:L-xylulose 1-phosphotransferase (EC 2.7.1.5), encoded by EMIPPF_06075.
- L-Lyxulose ⇌ L-Lyxose in the cytosol. L-lyxose aldose-ketose-isomerase (EC 5.3.1.-), encoded by EMIPPF_06070.

Genes: EMIPPF_10570, EMIPPF_15790, EMIPPF_12910, EMIPPF_06075, EMIPPF_06070